# Cardiolipin Biosynthesis CL(i-12:0/13:0/15:0/i-20:0) (SMP0227920)

Organism: Homo sapiens
Category: Metabolite Pathway / Metabolic

## Summary
Cardiolipin (CL) is an important component of the inner mitochondrial membrane where it constitutes about 20% of the total lipid composition. It is essential for the optimal function of numerous enzymes that are involved in mitochondrial energy metabolism (Wikipedia). Cardiolipin biosynthesis occurs mainly in the mitochondria, but there also exists an alternative synthesis route for CDP-diacylglycerol that takes place in the endoplasmic reticulum. This second route may supplement this pathway. All membrane-localized enzymes are coloured dark green in the image. First, dihydroxyacetone phosphate (or glycerone phosphate) from glycolysis is used by the cytosolic enzyme glycerol-3-phosphate dehydrogenase [NAD(+)] to synthesize sn-glycerol 3-phosphate. Second, the mitochondrial outer membrane enzyme glycerol-3-phosphate acyltransferase esterifies an acyl-group to the sn-1 position of sn-glycerol 3-phosphate to form 1-acyl-sn-glycerol 3-phosphate (lysophosphatidic acid or LPA). Third, the enzyme 1-acyl-sn-glycerol-3-phosphate acyltransferase converts LPA into phosphatidic acid (PA or 1,2-diacyl-sn-glycerol 3-phosphate) by esterifying an acyl-group to the sn-2 position of the glycerol backbone. PA is then transferred to the inner mitochondrial membrane to continue cardiolipin synthesis. Fourth, magnesium-dependent phosphatidate cytidylyltransferase catalyzes the conversion of PA into CDP-diacylglycerol. Fifth, CDP-diacylglycerol--glycerol-3-phosphate 3-phosphatidyltransferase synthesizes phosphatidylglycerophosphate (PGP). Sixth, phosphatidylglycerophosphatase and protein-tyrosine phosphatase dephosphorylates PGP to form phosphatidylglycerol (PG). Last, cardiolipin synthase catalyzes the synthesis of cardiolipin by transferring a phosphatidyl group from a second CDP-diacylglycerol to PG. It requires a divalent metal cation cofactor.

## References
PMID 16678169, PMID 21173190, PMID 22409430, PMID 18238778, PMID 16460752, PMID 24549054, PMID 7772607, PMID 14702039, PMID 17974005